Shewanella_amazonensis_SB2B_SEED_model (yw595/SEED): Pyruvate Alanine Serine Interconversions
Organism: Shewanella amazonensis SB2B
5 reactions and 4 genes.

1. L-Alanine:NAD+ oxidoreductase (deaminating), EC 1.4.1.1
   H2O + NAD + L-Alanine <=> NADH + NH3 + Pyruvate + H+  (cytosol)
   Genes: peg.1671

2. L-Alanine:3-oxopropanoate aminotransferase, EC 2.6.1.18
   L-Alanine + 3-Oxopropanoate <=> Pyruvate + beta-Alanine  (cytosol)
   Genes: peg.2485

3. L-Alanine:3-oxopropanoate aminotransferase, EC 2.6.1.18
   L-Alanine + 3-Oxo-2-methylpropanoate <=> Pyruvate + L-3-Amino-isobutyrate  (cytosol)
   Genes: peg.2485

4. L-Alanine:glyoxylate aminotransferase, EC 2.6.1.44
   L-Alanine + Glyoxalate <=> Pyruvate + Glycine  (cytosol)
   Genes: peg.3087

5. L-serine ammonia-lyase, EC 4.3.1.15
   L-Serine => NH3 + Pyruvate  (cytosol)
   Genes: peg.2595